Pathway: Thiamine metabolism - Streptococcus pyogenes STAB901 (serotype M44)
KEGG pathway spyo00730
Organism: Streptococcus pyogenes STAB901 (serotype M44) (Prokaryotes > Bacteria > Bacilli > Streptococcus)
The steps and any description are KEGG's general ones. This genome's genes are matched to them by orthology.
Class: Metabolism > Metabolism of cofactors and vitamins

Reactions:
  Adenylyl-[sulfur-carrier protein] => Thiocarboxy-[sulfur-carrier protein]. [Enzyme]-S-sulfanylcysteine + Adenylyl-[sulfur-carrier protein] + Reduced acceptor <=> AMP + Thiocarboxy-[sulfur-carrier protein] + [Enzyme]-cysteine + Acceptor (R07461, EC 2.8.1.4). Catalysed by tRNA uracil 4-sulfurtransferase: STAB901_03425.
  Thiamin monophosphate => Thiamine. Thiamin monophosphate + H2O <=> Thiamine + Orthophosphate (R02135, EC 3.1.3.100). Catalysed by ribosome biogenesis GTPase / thiamine phosphate phosphatase: STAB901_01355.
  Thiamin diphosphate => Thiamin monophosphate. Thiamin diphosphate + H2O <=> Thiamin monophosphate + Orthophosphate (R00615, EC 3.6.1.-). Catalysed by ribosome biogenesis GTPase / thiamine phosphate phosphatase: STAB901_01355.
  Thiamin diphosphate => Thiamin triphosphate. Thiamin diphosphate + ADP <=> Thiamin triphosphate + AMP (R11319, EC 2.7.4.3). Catalysed by adenylate kinase: STAB901_00505.
  [Enzyme]-cysteine + L-Cysteine => [Enzyme]-S-sulfanylcysteine. [Enzyme]-cysteine + L-Cysteine <=> [Enzyme]-S-sulfanylcysteine + L-Alanine (R07460, EC 2.8.1.7). Catalysed by cysteine desulfurase: STAB901_03420, STAB901_04865.
